AGORA2 Proteus mirabilis WGLW6: Biotin metabolism
Organism: Proteus mirabilis WGLW6
17 reactions and 12 genes.
Reactions are grouped by the subsystem they have in other AGORA2 strains.

1. 8-amino-7-oxononanoate synthase, EC 2.3.1.47
   L-alanine + H+ + Pimeloyl-CoA ⇌ 8-Amino-7-oxononanoate + CO2 + CoA  (cytoplasm)

2. adenosylmethionine-8-amino-7-oxononanoate transaminase, EC 2.6.1.62
   8-Amino-7-oxononanoate + S-Adenosyl-L-methionine ⇌ S-Adenosyl-4-methylthio-2-oxobutanoate + 7,8-Diaminononanoate  (cytoplasm)
   Genes: 1125694.3.526.peg

3. dethiobiotin synthase, EC 6.3.3.3
   ATP + CO2 + 7,8-Diaminononanoate → ADP + Dethiobiotin + 3 H+ + phosphate  (cytoplasm)
   Genes: 1125694.3.1232.peg or 1125694.3.530.peg

4. Biotin synthase, EC 2.8.1.6
   S-Adenosyl-L-methionine + Dethiobiotin + Sulfur → Biotin + 5-Deoxyadenosine + H+ + L-methionine  (cytoplasm)
   Genes: 1125694.3.527.peg

5. Biotin-amide amidohydrolase
   Biotin amide + H2O ⇌ Biotin + Ammonium  (cytoplasm)
   Genes: HMPREF1311_RS17590 or WP_004249702.1 or WP_071532630.1

6. biotin-carboxyl-carrier-protein:carbon-dioxide ligase (ADP-forming)
   Holocarboxylase (biotin covalent bound to Lys residue of apoC) + ATP + Bicarbonate → ADP + Carboxybiotin-carboxyl-carrier protein + H+ + phosphate  (cytoplasm)
   Genes: (HMPREF1311_RS12095 and unknown gene and HMPREF1311_RS17515 and HMPREF1311_RS12100) or WP_004248641.1

7. Biotinidase (Biotin), EC 3.5.1.12
   Biocytin + H2O → Biotin + L-lysine  (cytoplasm)
   Genes: WP_071532630.1 or WP_004249702.1 or HMPREF1311_RS17590

8. Malonyl-CoA methyltransferase BioC, EC 2.1.1.197
   S-Adenosyl-L-methionine + Malonyl-CoA → S-Adenosyl-L-homocysteine + Malonyl-CoA methyl ester  (cytoplasm)

9. Malonyl-CoA condensation catalyzed by FabH
   H+ + Malonyl-[acyl-carrier protein] + Malonyl-CoA methyl ester → 3-ketoglutaryl-ACP methyl ester + CO2 + CoA  (cytoplasm)

10. 3-ketoacyl-ACP-reductase (FabG)
   3-ketoglutaryl-ACP methyl ester + H+ + NADPH → 3-hydroxyglutaryl-ACP methyl ester + NADP+  (cytoplasm)

11. 3-hydroxyacyl-ACP-dehydratase (FabZ)
   3-hydroxyglutaryl-ACP methyl ester → Enoylglutaryl-ACP methyl ester + H2O  (cytoplasm)

12. Enoyl-ACP-reductase (FabI)
   Enoylglutaryl-ACP methyl ester + H+ + NADPH → Glutaryl-ACP methyl ester + NADP+  (cytoplasm)

13. Glutaryl-ACP condensation catalyzed by FabB or FabF
   Glutaryl-ACP methyl ester + H+ + Malonyl-[acyl-carrier protein] → 3-ketopimeloyl-ACP methyl ester + acyl carrier protein + CO2  (cytoplasm)

14. 3-ketoacyl-ACP-reductase (FabG)
   3-ketopimeloyl-ACP methyl ester + H+ + NADPH → 3-hydroxypimeloyl-ACP methyl ester + NADP+  (cytoplasm)

15. 3-hydroxyacyl-ACP-dehydratase (FabZ)
   3-hydroxypimeloyl-ACP methyl ester → Enoylpimeloyl-ACP methyl ester + H2O  (cytoplasm)

16. Enoyl-ACP-reductase (FabI)
   Enoylpimeloyl-ACP methyl ester + H+ + NADPH → NADP+ + Pimeloyl-ACP methyl ester  (cytoplasm)

17. Cleavage of ester from pimeloyl-ACP methyl ester (BioH), EC 3.1.1.85
   H2O + Pimeloyl-ACP methyl ester → H+ + methanol + Pimeloyl-ACP  (cytoplasm)
   Genes: 1125694.3.2644_4.peg